A KEGG organism pathway
Organism: Xylella fastidiosa Temecula1 (Prokaryotes > Bacteria > other Gammaproteobacteria > Xylella) (part 2 of 5)
Projected from a reference pathway through KEGG orthologs, so not all of it need apply to this organism.

Reaction sequence 9:
Step 10: Protoporphyrin <=> Heme. Protoporphyrin + Fe2+ <=> Heme + 2 H+ (R00310, EC 4.98.1.1). Catalysed by protoporphyrin/coproporphyrin ferrochelatase: hemH (PD_1576).

Reaction sequence 10 (genes listed for only part of it):
Step 1: L-Methionine <=> S-Adenosyl-L-methionine. Orthophosphate + Diphosphate + S-Adenosyl-L-methionine <=> ATP + L-Methionine + H2O (R00177, EC 2.5.1.6). Catalysed by S-adenosylmethionine synthetase: metK (PD_1677).
Step 2: S-Adenosyl-L-methionine <=> S-Adenosylmethioninamine. S-Adenosyl-L-methionine + H+ <=> S-Adenosylmethioninamine + CO2 (R00178, EC 4.1.1.50). Catalysed by S-adenosylmethionine decarboxylase: speD (PD_0754).
Step 3: S-Adenosylmethioninamine <=> 5'-Methylthioadenosine. S-Adenosylmethioninamine + Putrescine <=> 5'-Methylthioadenosine + Spermidine (R01920, EC 2.5.1.16). Catalysed by spermidine synthase: speE (PD_0112).
Step 4: 5'-Methylthioadenosine <=> 5-Methylthio-D-ribose. Reaction R01401. No gene is listed for this step.
Step 5: 5-Methylthio-D-ribose <=> S-Methyl-5-thio-D-ribose 1-phosphate. Reaction R04143. No gene is listed for this step.
  Alternative to steps 4-5: 5'-Methylthioadenosine <=> S-Methyl-5-thio-D-ribose 1-phosphate. 5'-Methylthioadenosine + Orthophosphate <=> Adenine + S-Methyl-5-thio-D-ribose 1-phosphate (R01402, EC 2.4.2.28). Catalysed by purine-nucleoside/S-methyl-5'-thioadenosine phosphorylase / adenosine deaminase: PD_1754.
Step 6: S-Methyl-5-thio-D-ribose 1-phosphate <=> S-Methyl-5-thio-D-ribulose 1-phosphate (R04420, EC 5.3.1.23). Catalysed by methylthioribose-1-phosphate isomerase: PD_1936.
Step 7: S-Methyl-5-thio-D-ribulose 1-phosphate <=> 2,3-Diketo-5-methylthiopentyl-1-phosphate. S-Methyl-5-thio-D-ribulose 1-phosphate <=> 2,3-Diketo-5-methylthiopentyl-1-phosphate + H2O (R07392, EC 4.2.1.109). Catalysed by methylthioribulose-1-phosphate dehydratase: fucA2 (PD_1258).
Step 8: 2,3-Diketo-5-methylthiopentyl-1-phosphate <=> 2-Hydroxy-3-keto-5-methylthiopentenyl-1-phosphate. Reaction R07393. No gene is listed for this step.
Step 9: 2-Hydroxy-3-keto-5-methylthiopentenyl-1-phosphate <=> 1,2-Dihydroxy-5-(methylthio)pent-1-en-3-one. Reaction R07394. No gene is listed for this step.
  Alternative to steps 8-9: 2,3-Diketo-5-methylthiopentyl-1-phosphate <=> 1,2-Dihydroxy-5-(methylthio)pent-1-en-3-one. 2,3-Diketo-5-methylthiopentyl-1-phosphate + H2O <=> 1,2-Dihydroxy-5-(methylthio)pent-1-en-3-one + Orthophosphate (R07395, EC 3.1.3.77). Catalysed by enolase-phosphatase E1: masA (PD_1260).
Step 10: 1,2-Dihydroxy-5-(methylthio)pent-1-en-3-one <=> 4-Methylthio-2-oxobutanoic acid. 1,2-Dihydroxy-5-(methylthio)pent-1-en-3-one + Oxygen <=> 4-Methylthio-2-oxobutanoic acid + Formate (R07364, EC 1.13.11.54). Catalysed by 1,2-dihydroxy-3-keto-5-methylthiopentene dioxygenase: PD_1259.
Step 11: 4-Methylthio-2-oxobutanoic acid <=> L-Methionine. 4-Methylthio-2-oxobutanoic acid + L-Glutamate <=> L-Methionine + 2-Oxoglutarate (R07396, EC 2.6.1.57). Catalysed by aromatic-amino-acid transaminase: tyrB (PD_0026).

Reaction sequence 11:
Step 1: ADP <=> dADP. dADP + Thioredoxin disulfide + H2O <=> Thioredoxin + ADP (R02017, EC 1.17.4.1). Catalysed by ribonucleoside-diphosphate reductase alpha chain: nrdA (PD_0480); ribonucleoside-diphosphate reductase beta chain: nrdB (PD_0481).
Step 2: dADP <=> dATP. ATP + dADP <=> ADP + dATP (R01137, EC 2.7.4.6). Catalysed by nucleoside-diphosphate kinase: ndk (PD_1625).
Step 3: New starting compound: GDP <=> dGDP. dGDP + Thioredoxin disulfide + H2O <=> GDP + Thioredoxin (R02019, EC 1.17.4.1). Catalysed by ribonucleoside-diphosphate reductase alpha chain: nrdA; ribonucleoside-diphosphate reductase beta chain: nrdB.
Step 4: dGDP <=> dGTP. ATP + dGDP <=> ADP + dGTP (R01857, EC 2.7.4.6). Catalysed by nucleoside-diphosphate kinase: ndk.
Step 5: New starting compound: CDP <=> dCDP. dCDP + Thioredoxin disulfide + H2O <=> Thioredoxin + CDP (R02024, EC 1.17.4.1). Catalysed by ribonucleoside-diphosphate reductase alpha chain: nrdA; ribonucleoside-diphosphate reductase beta chain: nrdB.
Step 6: dCDP <=> dCTP. ATP + dCDP <=> ADP + dCTP (R02326, EC 2.7.4.6). Catalysed by nucleoside-diphosphate kinase: ndk.
Step 7: New starting compound: UDP <=> dUDP. dUDP + Thioredoxin disulfide + H2O <=> Thioredoxin + UDP (R02018, EC 1.17.4.1). Catalysed by ribonucleoside-diphosphate reductase alpha chain: nrdA; ribonucleoside-diphosphate reductase beta chain: nrdB.
Step 8: dUDP <=> dUTP. ATP + dUDP <=> ADP + dUTP (R02331, EC 2.7.4.6). Catalysed by nucleoside-diphosphate kinase: ndk.

Reaction sequence 12:
Step 1: L-Glutamyl-tRNA(Glu) <=> (S)-4-Amino-5-oxopentanoate. Reaction R04109 (hemA), as in step 2 of reaction sequence 9.
Step 2: (S)-4-Amino-5-oxopentanoate <=> 5-Aminolevulinate. Reaction R02272 (hemL), as in step 3 of reaction sequence 9.
Step 3: 5-Aminolevulinate <=> Porphobilinogen. Reaction R00036 (hemB), as in step 4 of reaction sequence 9.
Step 4: Porphobilinogen <=> Hydroxymethylbilane. Reaction R00084 (hemC), as in step 5 of reaction sequence 9.
Step 5: Hydroxymethylbilane <=> Uroporphyrinogen III. Reaction R03165 (hemD), as in step 6 of reaction sequence 9.
Step 6: Uroporphyrinogen III <=> Precorrin 2. 2 S-Adenosyl-L-methionine + Uroporphyrinogen III <=> 2 S-Adenosyl-L-homocysteine + Precorrin 2 (R03194, EC 2.1.1.107). Catalysed by uroporphyrin-III C-methyltransferase / precorrin-2 dehydrogenase / sirohydrochlorin ferrochelatase: cysG (PD_1840); uroporphyrin-III C-methyltransferase: PD_1069.
Step 7: Precorrin 2 <=> Sirohydrochlorin. Precorrin 2 + NAD+ <=> Sirohydrochlorin + NADH + H+ (R03947, EC 1.3.1.76). Catalysed by uroporphyrin-III C-methyltransferase / precorrin-2 dehydrogenase / sirohydrochlorin ferrochelatase: cysG.
Step 8: Sirohydrochlorin <=> Siroheme. Siroheme + 2 H+ <=> Fe2+ + Sirohydrochlorin (R02864, EC 4.99.1.4). Catalysed by uroporphyrin-III C-methyltransferase / precorrin-2 dehydrogenase / sirohydrochlorin ferrochelatase: cysG.

Reaction sequence 13:
Step 1: L-Glutamate <=> N-Acetyl-L-glutamate. Acetyl-CoA + L-Glutamate <=> CoA + N-Acetyl-L-glutamate (R00259, EC 2.3.1.1). Catalysed by bifunctional N-acetylglutamate synthase/kinase: argB (PD_0293).
Step 2: N-Acetyl-L-glutamate <=> N-Acetyl-L-glutamate 5-phosphate. ATP + N-Acetyl-L-glutamate <=> ADP + N-Acetyl-L-glutamate 5-phosphate (R02649, EC 2.7.2.8). Catalysed by bifunctional N-acetylglutamate synthase/kinase: argB.
Step 3: N-Acetyl-L-glutamate 5-phosphate <=> N-Acetyl-L-glutamate 5-semialdehyde. N-Acetyl-L-glutamate 5-semialdehyde + Orthophosphate + NADP+ <=> N-Acetyl-L-glutamate 5-phosphate + NADPH + H+ (R03443, EC 1.2.1.38). Catalysed by N-acetyl-gamma-glutamyl-phosphate reductase: argC (PD_0294).
Step 4: N-Acetyl-L-glutamate 5-semialdehyde <=> N-Acetylornithine. N-Acetylornithine + 2-Oxoglutarate <=> N-Acetyl-L-glutamate 5-semialdehyde + L-Glutamate (R02283, EC 2.6.1.11). Catalysed by acetylornithine/N-succinyldiaminopimelate aminotransferase: argD.
Step 5: N-Acetylornithine + Carbamoyl phosphate <=> N-Acetyl-L-citrulline. Carbamoyl phosphate + N-Acetylornithine <=> Orthophosphate + N-Acetyl-L-citrulline (R07245, EC 2.1.3.9). Catalysed by N-acetylornithine carbamoyltransferase: argF (PD_0290).
Step 6: N-Acetyl-L-citrulline <=> L-Citrulline. N-Acetyl-L-citrulline + H2O <=> Acetate + L-Citrulline (R09107, EC 3.5.1.16). Catalysed by acetylornithine deacetylase: argE (PD_0292).
Step 7: L-Citrulline + L-Aspartate <=> N-(L-Arginino)succinate. ATP + L-Citrulline + L-Aspartate <=> AMP + Diphosphate + N-(L-Arginino)succinate (R01954, EC 6.3.4.5). Catalysed by argininosuccinate synthase: argG (PD_0291).
Step 8: N-(L-Arginino)succinate <=> L-Arginine + Fumarate. N-(L-Arginino)succinate <=> Fumarate + L-Arginine (R01086, EC 4.3.2.1). Catalysed by argininosuccinate lyase: argH (PD_0295).

Reaction sequence 14:
Step 1: GTP <=> Formamidopyrimidine nucleoside triphosphate. Reaction R00428 (folE, PD_0781), as in step 1 of reaction sequence 3.
Step 2: Formamidopyrimidine nucleoside triphosphate <=> 2,5-Diaminopyrimidine nucleoside triphosphate. Reaction R05046 (folE, PD_0781), as in step 2 of reaction sequence 3.
Step 3: 2,5-Diaminopyrimidine nucleoside triphosphate <=> 2,5-Diamino-6-(5'-triphosphoryl-3',4'-trihydroxy-2'-oxopentyl)-amino-4-oxopyrimidine. Reaction R05048 (folE, PD_0781), as in step 3 of reaction sequence 3.
Step 4: 2,5-Diamino-6-(5'-triphosphoryl-3',4'-trihydroxy-2'-oxopentyl)-amino-4-oxopyrimidine <=> 7,8-Dihydroneopterin 3'-triphosphate. Reaction R04639 (folE, PD_0781), as in step 4 of reaction sequence 3.
Step 5: 7,8-Dihydroneopterin 3'-triphosphate <=> 6-Carboxy-5,6,7,8-tetrahydropterin. 7,8-Dihydroneopterin 3'-triphosphate + H2O <=> 6-Carboxy-5,6,7,8-tetrahydropterin + Acetaldehyde + Triphosphate (R09959, EC 4.1.2.50). Catalysed by 6-pyruvoyltetrahydropterin/6-carboxytetrahydropterin synthase: ygcM (PD_0158).
Step 6: 6-Carboxy-5,6,7,8-tetrahydropterin <=> 7-Carboxy-7-carbaguanine. 6-Carboxy-5,6,7,8-tetrahydropterin <=> 7-Carboxy-7-carbaguanine + Ammonia (R10002, EC 4.3.99.3). Catalysed by 7-carboxy-7-deazaguanine synthase: PD_0897.
Step 7: 7-Carboxy-7-carbaguanine <=> 7-Cyano-7-carbaguanine. 2 ATP + Ammonia + 7-Carboxy-7-carbaguanine <=> 2 AMP + 2 Diphosphate + 7-Cyano-7-carbaguanine (R09978, EC 6.3.4.20). Catalysed by 7-cyano-7-deazaguanine synthase: exsB (PD_0945).
Step 8: 7-Cyano-7-carbaguanine <=> 7-Aminomethyl-7-carbaguanine. 7-Aminomethyl-7-carbaguanine + 2 NADP+ <=> 7-Cyano-7-carbaguanine + 2 NADPH + 2 H+ (R07605, EC 1.7.1.13). Catalysed by 7-cyano-7-deazaguanine reductase: PD_1401.

Reaction sequence 15:
Step 1: Phosphoenolpyruvate + D-Erythrose 4-phosphate <=> 2-Dehydro-3-deoxy-D-arabino-heptonate 7-phosphate. Phosphoenolpyruvate + D-Erythrose 4-phosphate + H2O <=> 2-Dehydro-3-deoxy-D-arabino-heptonate 7-phosphate + Orthophosphate (R01826, EC 2.5.1.54). Catalysed by 3-deoxy-7-phosphoheptulonate synthase: aroG (PD_0018).
Step 2: 2-Dehydro-3-deoxy-D-arabino-heptonate 7-phosphate <=> 3-Dehydroquinate. 2-Dehydro-3-deoxy-D-arabino-heptonate 7-phosphate <=> 3-Dehydroquinate + Orthophosphate (R03083, EC 4.2.3.4). Catalysed by 3-dehydroquinate synthase: aroB (PD_0581).
Step 3: 3-Dehydroquinate <=> 3-Dehydroshikimate. 3-Dehydroquinate <=> 3-Dehydroshikimate + H2O (R03084, EC 4.2.1.10). Catalysed by 3-dehydroquinate dehydratase II: aroQ (PD_0034).
Step 4: 3-Dehydroshikimate <=> Shikimate. Shikimate + NADP+ <=> 3-Dehydroshikimate + NADPH + H+ (R02413, EC 1.1.1.25). Catalysed by shikimate dehydrogenase: aroE (PD_1532).
Step 5: Shikimate <=> Shikimate 3-phosphate. ATP + Shikimate <=> ADP + Shikimate 3-phosphate (R02412, EC 2.7.1.71). Catalysed by shikimate kinase: aroK (PD_0582).
Step 6: Shikimate 3-phosphate <=> 5-O-(1-Carboxyvinyl)-3-phosphoshikimate. Phosphoenolpyruvate + Shikimate 3-phosphate <=> Orthophosphate + 5-O-(1-Carboxyvinyl)-3-phosphoshikimate (R03460, EC 2.5.1.19). Catalysed by 3-phosphoshikimate 1-carboxyvinyltransferase: aroA (PD_1356).
Step 7: 5-O-(1-Carboxyvinyl)-3-phosphoshikimate <=> Chorismate. 5-O-(1-Carboxyvinyl)-3-phosphoshikimate <=> Chorismate + Orthophosphate (R01714, EC 4.2.3.5). Catalysed by chorismate synthase: aroC (PD_0607).

Reaction sequence 16:
Step 1: D-Fructose 6-phosphate <=> D-Glucosamine 6-phosphate. L-Glutamine + D-Fructose 6-phosphate <=> L-Glutamate + D-Glucosamine 6-phosphate (R00768, EC 2.6.1.16). Catalysed by glutamine---fructose-6-phosphate transaminase (isomerizing): glmS (PD_0110), glmS (PD_0683).
Step 2: D-Glucosamine 6-phosphate <=> alpha-D-Glucosamine 1-phosphate. alpha-D-Glucosamine 1-phosphate <=> D-Glucosamine 6-phosphate (R02060, EC 5.4.2.10). Catalysed by phosphoglucosamine mutase: mrsA (PD_0686).
Step 3: alpha-D-Glucosamine 1-phosphate <=> N-Acetyl-alpha-D-glucosamine 1-phosphate. Acetyl-CoA + alpha-D-Glucosamine 1-phosphate <=> CoA + N-Acetyl-alpha-D-glucosamine 1-phosphate (R05332, EC 2.3.1.157). Catalysed by bifunctional UDP-N-acetylglucosamine pyrophosphorylase / glucosamine-1-phosphate N-acetyltransferase: glmU (PD_0425).
Step 4: N-Acetyl-alpha-D-glucosamine 1-phosphate <=> UDP-N-acetyl-alpha-D-glucosamine. UTP + N-Acetyl-alpha-D-glucosamine 1-phosphate <=> Diphosphate + UDP-N-acetyl-alpha-D-glucosamine (R00416, EC 2.7.7.23). Catalysed by bifunctional UDP-N-acetylglucosamine pyrophosphorylase / glucosamine-1-phosphate N-acetyltransferase: glmU.
Step 5: UDP-N-acetyl-alpha-D-glucosamine <=> UDP-N-acetyl-3-(1-carboxyvinyl)-D-glucosamine. Phosphoenolpyruvate + UDP-N-acetyl-alpha-D-glucosamine <=> UDP-N-acetyl-3-(1-carboxyvinyl)-D-glucosamine + Orthophosphate (R00660, EC 2.5.1.7). Catalysed by UDP-N-acetylglucosamine 1-carboxyvinyltransferase: murA (PD_0644).
Step 6: UDP-N-acetyl-3-(1-carboxyvinyl)-D-glucosamine <=> UDP-N-acetylmuramate. UDP-N-acetylmuramate + NAD+ <=> UDP-N-acetyl-3-(1-carboxyvinyl)-D-glucosamine + NADH + H+ (R03191, EC 1.3.1.98). Catalysed by UDP-N-acetylmuramate dehydrogenase: murB (PD_1953). Alternatively: UDP-N-acetylmuramate + NADP+ <=> UDP-N-acetyl-3-(1-carboxyvinyl)-D-glucosamine + NADPH + H+ (R03192, EC 1.3.1.98). Catalysed by UDP-N-acetylmuramate dehydrogenase: murB.

Reaction sequence 17:
Step 1: Chorismate <=> Anthranilate. Chorismate + Ammonia <=> Anthranilate + Pyruvate + H2O (R00985, EC 4.1.3.27). Catalysed by anthranilate synthase component I: trpE (PD_0170); anthranilate synthase component II: trpD (PD_0171), trpD (PD_0876). Alternatively: Chorismate + L-Glutamine <=> Anthranilate + Pyruvate + L-Glutamate (R00986, EC 4.1.3.27). Catalysed by anthranilate synthase component I: trpE; anthranilate synthase component II: trpD.
Step 2: Anthranilate <=> N-(5-Phospho-D-ribosyl)anthranilate. N-(5-Phospho-D-ribosyl)anthranilate + Diphosphate <=> Anthranilate + 5-Phospho-alpha-D-ribose 1-diphosphate (R01073, EC 2.4.2.18). Catalysed by anthranilate phosphoribosyltransferase: trpD (PD_0172).
Step 3: N-(5-Phospho-D-ribosyl)anthranilate <=> 1-(2-Carboxyphenylamino)-1-deoxy-D-ribulose 5-phosphate (R03509, EC 5.3.1.24). Catalysed by phosphoribosylanthranilate isomerase: trpF (PD_0611).
Step 4: 1-(2-Carboxyphenylamino)-1-deoxy-D-ribulose 5-phosphate <=> Indoleglycerol phosphate. 1-(2-Carboxyphenylamino)-1-deoxy-D-ribulose 5-phosphate <=> Indoleglycerol phosphate + CO2 + H2O (R03508, EC 4.1.1.48). Catalysed by indole-3-glycerol phosphate synthase: trpC (PD_0173).
Step 5: Indoleglycerol phosphate <=> L-Tryptophan. L-Serine + Indoleglycerol phosphate <=> L-Tryptophan + D-Glyceraldehyde 3-phosphate + H2O (R02722, EC 4.2.1.20). Catalysed by tryptophan synthase alpha chain: trpA (PD_0613); tryptophan synthase beta chain: trpB (PD_0612).

Reaction sequence 18:
Step 1: L-Aspartate <=> 4-Phospho-L-aspartate. Reaction R00480 (lysC), as in step 1 of reaction sequence 8.
Step 2: 4-Phospho-L-aspartate <=> L-Aspartate 4-semialdehyde. Reaction R02291 (asd), as in step 2 of reaction sequence 8.
Step 3: L-Aspartate 4-semialdehyde <=> L-Homoserine. L-Homoserine + NAD+ <=> L-Aspartate 4-semialdehyde + NADH + H+ (R01773, EC 1.1.1.3). Catalysed by bifunctional aspartokinase / homoserine dehydrogenase 1: lysC. Alternatively: L-Homoserine + NADP+ <=> L-Aspartate 4-semialdehyde + NADPH + H+ (R01775, EC 1.1.1.3). Catalysed by bifunctional aspartokinase / homoserine dehydrogenase 1: lysC.
Step 4: L-Homoserine <=> O-Phospho-L-homoserine. ATP + L-Homoserine <=> ADP + O-Phospho-L-homoserine (R01771, EC 2.7.1.39). Catalysed by homoserine kinase: thrB (PD_1272).
Step 5: O-Phospho-L-homoserine <=> L-Threonine. O-Phospho-L-homoserine + H2O <=> L-Threonine + Orthophosphate (R01466, EC 4.2.3.1). Catalysed by threonine synthase: thrC (PD_1271).

Reaction sequence 19:
Step 1: UDP <=> dUDP. Reaction R02018 (nrdA, nrdB), as in step 7 of reaction sequence 11.
Step 2: dUDP <=> dUTP. Reaction R02331 (ndk), as in step 8 of reaction sequence 11.
Step 3: dUTP <=> dUMP. dUTP + H2O <=> dUMP + Diphosphate (R02100, EC 3.6.1.23). Catalysed by dUTP diphosphatase: dnaS (PD_0119).
Step 4: dUMP <=> dTMP. dUMP + 5,10-Methylenetetrahydrofolate <=> Dihydrofolate + dTMP (R02101, EC 2.1.1.45). Catalysed by thymidylate synthase: thyA (PD_1364).
Step 5: dTMP <=> dTDP. ATP + dTMP <=> ADP + dTDP (R02094, EC 2.7.4.9). Catalysed by dTMP kinase: tmk (PD_1569).
Step 6: dTDP <=> dTTP. ATP + dTDP <=> ADP + dTTP (R02093, EC 2.7.4.6). Catalysed by nucleoside-diphosphate kinase: ndk.

Reaction sequence 20:
Step 1: IMP <=> Xanthosine 5'-phosphate. IMP + NAD+ + H2O <=> Xanthosine 5'-phosphate + NADH + H+ (R01130, EC 1.1.1.205). Catalysed by IMP dehydrogenase: guaB (PD_1448).
Step 2: Xanthosine 5'-phosphate <=> GMP. ATP + Xanthosine 5'-phosphate + Ammonia <=> AMP + Diphosphate + GMP (R01230, EC 6.3.5.2). Catalysed by GMP synthase (glutamine-hydrolysing): guaA (PD_1447), guaA (PD_1582). Alternatively: ATP + Xanthosine 5'-phosphate + L-Glutamine + H2O <=> AMP + Diphosphate + GMP + L-Glutamate (R01231, EC 6.3.5.2). Catalysed by GMP synthase (glutamine-hydrolysing): guaA.
Step 3: GMP <=> GDP. ATP + GMP <=> ADP + GDP (R00332, EC 2.7.4.8). Catalysed by guanylate kinase: gmk (PD_0720).
Step 4: GDP <=> GTP. ATP + GDP <=> ADP + GTP (R00330, EC 2.7.4.6). Catalysed by nucleoside-diphosphate kinase: ndk.

Reaction sequence 21:
Step 1: UMP <=> UDP. ATP + UMP <=> ADP + UDP (R00158, EC 2.7.4.22). Catalysed by uridylate kinase: pyrH (PD_0337).
Step 2: UDP <=> UTP. ATP + UDP <=> ADP + UTP (R00156, EC 2.7.4.6). Catalysed by nucleoside-diphosphate kinase: ndk.
Step 3: UTP <=> CTP. ATP + UTP + Ammonia <=> ADP + Orthophosphate + CTP (R00571, EC 6.3.4.2). Catalysed by CTP synthase: pyrG (PD_0541). Alternatively: ATP + UTP + L-Glutamine + H2O <=> ADP + Orthophosphate + CTP + L-Glutamate (R00573, EC 6.3.4.2). Catalysed by CTP synthase: pyrG.
Step 4: CTP <=> CDP. ATP + CDP <=> ADP + CTP (R00570, EC 2.7.4.6). Catalysed by nucleoside-diphosphate kinase: ndk.

Reaction sequence 22:
Step 1: L-Aspartate <=> Iminoaspartate. L-Aspartate + Oxygen <=> Iminoaspartate + Hydrogen peroxide (R00481, EC 1.4.3.16). Catalysed by L-aspartate oxidase: nadB (PD_0868).
Step 2: Iminoaspartate <=> Quinolinate. Quinolinate + 2 H2O + Orthophosphate <=> Iminoaspartate + Glycerone phosphate (R04292, EC 2.5.1.72). Catalysed by quinolinate synthase: nadA (PD_0869).
Step 3: Quinolinate <=> Nicotinate D-ribonucleotide. Nicotinate D-ribonucleotide + Diphosphate + CO2 <=> Quinolinate + 5-Phospho-alpha-D-ribose 1-diphosphate (R03348, EC 2.4.2.19). Catalysed by nicotinate-nucleotide pyrophosphorylase (carboxylating): nadC (PD_0867).
Step 4: Nicotinate D-ribonucleotide <=> Deamino-NAD+. ATP + Nicotinate D-ribonucleotide <=> Diphosphate + Deamino-NAD+ (R03005, EC 2.7.7.18). Catalysed by nicotinate-nucleotide adenylyltransferase: nadD (PD_1233).
Step 5: Deamino-NAD+ <=> NAD+. ATP + Deamino-NAD+ + L-Glutamine + H2O <=> AMP + Diphosphate + NAD+ + L-Glutamate (R00257, EC 6.3.5.1). Catalysed by NAD+ synthase (glutamine-hydrolysing): nadE (PD_0839).

Reaction sequence 23:
Step 1: Pantothenate <=> D-4'-Phosphopantothenate. ATP + Pantothenate <=> ADP + D-4'-Phosphopantothenate (R03018, EC 2.7.1.33). Catalysed by type III pantothenate kinase: baf (PD_1072).
Step 2: D-4'-Phosphopantothenate <=> (R)-4'-Phosphopantothenoyl-L-cysteine. CTP + D-4'-Phosphopantothenate + L-Cysteine <=> CMP + Diphosphate + (R)-4'-Phosphopantothenoyl-L-cysteine (R04231, EC 6.3.2.5). Catalysed by phosphopantothenoylcysteine decarboxylase / phosphopantothenate---cysteine ligase: dfp (PD_0118).
Step 3: (R)-4'-Phosphopantothenoyl-L-cysteine <=> Pantetheine 4'-phosphate. (R)-4'-Phosphopantothenoyl-L-cysteine <=> Pantetheine 4'-phosphate + CO2 (R03269, EC 4.1.1.36). Catalysed by phosphopantothenoylcysteine decarboxylase / phosphopantothenate---cysteine ligase: dfp.
Step 4: Pantetheine 4'-phosphate <=> Dephospho-CoA. ATP + Pantetheine 4'-phosphate <=> Diphosphate + Dephospho-CoA (R03035, EC 2.7.7.3). Catalysed by pantetheine-phosphate adenylyltransferase: coaD (PD_0275).
Step 5: Dephospho-CoA <=> CoA. ATP + Dephospho-CoA <=> ADP + CoA (R00130, EC 2.7.1.24). Catalysed by dephospho-CoA kinase: coaE (PD_1921).

Reaction sequence 24:
Step 1: Pimeloyl-[acyl-carrier protein] <=> 8-Amino-7-oxononanoate. Pimeloyl-[acyl-carrier protein] + L-Alanine <=> 8-Amino-7-oxononanoate + Acyl-carrier protein + CO2 (R10124, EC 2.3.1.47). Catalysed by 8-amino-7-oxononanoate synthase: bioF (PD_0598).
Step 2: New starting compound: Pimeloyl-CoA <=> 8-Amino-7-oxononanoate. Pimeloyl-CoA + L-Alanine <=> 8-Amino-7-oxononanoate + CoA + CO2 (R03210, EC 2.3.1.47). Catalysed by 8-amino-7-oxononanoate synthase: bioF.
Step 3: 8-Amino-7-oxononanoate <=> 7,8-Diaminononanoate. S-Adenosyl-L-methionine + 8-Amino-7-oxononanoate <=> S-Adenosyl-4-methylthio-2-oxobutanoate + 7,8-Diaminononanoate (R03231, EC 2.6.1.62). Catalysed by adenosylmethionine---8-amino-7-oxononanoate aminotransferase: bioA (PD_0155).
Step 4: 7,8-Diaminononanoate <=> Dethiobiotin. ATP + 7,8-Diaminononanoate + CO2 <=> ADP + Orthophosphate + Dethiobiotin (R03182, EC 6.3.3.3). Catalysed by dethiobiotin synthetase: bioD (PD_1494).
Step 5: Dethiobiotin <=> Biotin. Dethiobiotin + Sulfur donor + 2 S-Adenosyl-L-methionine + 2 e- + 2 H+ <=> Biotin + 2 L-Methionine + 2 5'-Deoxyadenosine (R01078, EC 2.8.1.6). Catalysed by biotin synthase: bioB (PD_0043).

Reaction sequence 25:
Step 1: L-Methionine <=> S-Adenosyl-L-methionine. Reaction R00177 (metK), as in step 1 of reaction sequence 10.
Step 2: S-Adenosyl-L-methionine <=> S-Adenosyl-L-homocysteine. S-Adenosyl-L-methionine + DNA cytosine <=> S-Adenosyl-L-homocysteine + 5-Methylcytosine in DNA (R04858, EC 2.1.1.37). Catalysed by DNA (cytosine-5)-methyltransferase 1: dcm (PD_0577).
Step 3: S-Adenosyl-L-homocysteine <=> L-Homocysteine. S-Adenosyl-L-homocysteine + H2O <=> Adenosine + L-Homocysteine (R00192, EC 3.13.2.1). Catalysed by adenosylhomocysteinase: ahcY (PD_0319).
Step 4: L-Serine + L-Homocysteine <=> L-Cystathionine. L-Serine + L-Homocysteine <=> L-Cystathionine + H2O (R01290, EC 4.2.1.22). Catalysed by cystathionine beta-synthase: cysM (PD_1548).

Reaction sequence 26:
Step 1: IMP <=> N6-(1,2-Dicarboxyethyl)-AMP. GTP + IMP + L-Aspartate <=> GDP + Orthophosphate + N6-(1,2-Dicarboxyethyl)-AMP (R01135, EC 6.3.4.4). Catalysed by adenylosuccinate synthase: purA (PD_1627).
Step 2: N6-(1,2-Dicarboxyethyl)-AMP <=> AMP. N6-(1,2-Dicarboxyethyl)-AMP <=> Fumarate + AMP (R01083, EC 4.3.2.2). Catalysed by adenylosuccinate lyase: purB.
Step 3: AMP <=> ADP. ATP + AMP <=> 2 ADP (R00127, EC 2.7.4.3). Catalysed by adenylate kinase: adk (PD_0222).
Step 4: ADP <=> ATP. ATP + NDP <=> ADP + Nucleoside triphosphate (R00331, EC 2.7.4.6). Catalysed by nucleoside-diphosphate kinase: ndk.

Reaction sequence 27:
Step 1: D-Ribulose 5-phosphate <=> D-Arabinose 5-phosphate. D-Arabinose 5-phosphate <=> D-Ribulose 5-phosphate (R01530, EC 5.3.1.13). Catalysed by arabinose-5-phosphate isomerase: kpsF (PD_0642).
Step 2: D-Arabinose 5-phosphate <=> 3-Deoxy-D-manno-octulosonate 8-phosphate. 3-Deoxy-D-manno-octulosonate 8-phosphate + Orthophosphate <=> Phosphoenolpyruvate + D-Arabinose 5-phosphate + H2O (R03254, EC 2.5.1.55). Catalysed by 2-dehydro-3-deoxyphosphooctonate aldolase (KDO 8-P synthase): kdsA (PD_0542).
Step 3: 3-Deoxy-D-manno-octulosonate 8-phosphate <=> 3-Deoxy-D-manno-octulosonate. 3-Deoxy-D-manno-octulosonate 8-phosphate + H2O <=> 3-Deoxy-D-manno-octulosonate + Orthophosphate (R03350, EC 3.1.3.45). Catalysed by 3-deoxy-D-manno-octulosonate 8-phosphate phosphatase (KDO 8-P phosphatase): PD_0641.
Step 4: 3-Deoxy-D-manno-octulosonate <=> CMP-3-deoxy-D-manno-octulosonate. CTP + 3-Deoxy-D-manno-octulosonate <=> Diphosphate + CMP-3-deoxy-D-manno-octulosonate (R03351, EC 2.7.7.38). Catalysed by 3-deoxy-manno-octulosonate cytidylyltransferase (CMP-KDO synthetase): kdsB (PD_1337).

Reaction sequence 28:
Step 1: beta-D-Glucose 6-phosphate <=> D-Glucono-1,5-lactone 6-phosphate. beta-D-Glucose 6-phosphate + NADP+ <=> D-Glucono-1,5-lactone 6-phosphate + NADPH + H+ (R02736, EC 1.1.1.363, 1.1.1.49). Catalysed by glucose-6-phosphate 1-dehydrogenase: zwf (PD_0346).
Step 2: D-Glucono-1,5-lactone 6-phosphate <=> 6-Phospho-D-gluconate. D-Glucono-1,5-lactone 6-phosphate + H2O <=> 6-Phospho-D-gluconate (R02035, EC 3.1.1.31). Catalysed by 6-phosphogluconolactonase: pgl (PD_0344).
Step 3: 6-Phospho-D-gluconate <=> 2-Dehydro-3-deoxy-6-phospho-D-gluconate. 6-Phospho-D-gluconate <=> 2-Dehydro-3-deoxy-6-phospho-D-gluconate + H2O (R02036, EC 4.2.1.12). Catalysed by phosphogluconate dehydratase: edd (PD_0343).
Step 4: 2-Dehydro-3-deoxy-6-phospho-D-gluconate <=> D-Glyceraldehyde 3-phosphate + Pyruvate (R05605, EC 4.1.2.14). Catalysed by 2-dehydro-3-deoxyphosphogluconate aldolase / (4S)-4-hydroxy-2-oxoglutarate aldolase: eda (PD_0342).

Reaction sequence 29:
Step 1: Sulfate <=> Adenylyl sulfate. ATP + Sulfate <=> Diphosphate + Adenylyl sulfate (R00529, EC 2.7.7.4). Catalysed by bifunctional enzyme CysN/CysC: nodQ (PD_0718); sulfate adenylyltransferase subunit 2: cysD (PD_0717).
Step 2: Adenylyl sulfate <=> 3'-Phosphoadenylyl sulfate. ATP + Adenylyl sulfate <=> ADP + 3'-Phosphoadenylyl sulfate (R00509, EC 2.7.1.25). Catalysed by bifunctional enzyme CysN/CysC: nodQ.
Step 3: 3'-Phosphoadenylyl sulfate <=> Sulfite. Thioredoxin + 3'-Phosphoadenylyl sulfate <=> Thioredoxin disulfide + Sulfite + Adenosine 3',5'-bisphosphate (R02021, EC 1.8.4.8). Catalysed by phosphoadenosine phosphosulfate reductase: cysH (PD_0714).
Step 4: Sulfite <=> Hydrogen sulfide. Hydrogen sulfide + 3 NADP+ + 3 H2O <=> Sulfite + 3 NADPH + 3 H+ (R00858, EC 1.8.1.2). Catalysed by sulfite reductase (NADPH) flavoprotein alpha-component: cysJ (PD_0716); sulfite reductase (NADPH) hemoprotein beta-component: cysI (PD_0715).

Reaction sequence 30:
Step 1: Glycine + Lipoylprotein <=> [Protein]-S8-aminomethyldihydrolipoyllysine + CO2 (R03425, EC 1.4.4.2). Catalysed by glycine cleavage system P protein (glycine dehydrogenase): gcvP (PD_0620).
Step 2: [Protein]-S8-aminomethyldihydrolipoyllysine + Tetrahydrofolate <=> Dihydrolipoylprotein + 5,10-Methylenetetrahydrofolate + Ammonia (R04125, EC 2.1.2.10). Catalysed by glycine cleavage system T protein (aminomethyltransferase): gcvT (PD_0149).
Step 3: Dihydrolipoylprotein <=> Lipoylprotein. Dihydrolipoylprotein + NAD+ <=> Lipoylprotein + NADH + H+ (R03815, EC 1.8.1.4). Catalysed by dihydrolipoyl dehydrogenase: lpd, lpdA.
Step 4: From the substrate of step 2: Glycine + Tetrahydrofolate <=> Ammonia + 5,10-Methylenetetrahydrofolate. Glycine + Tetrahydrofolate + NAD+ <=> 5,10-Methylenetetrahydrofolate + Ammonia + CO2 + NADH + H+ (R01221, EC 1.4.1.27). Catalysed by glycine cleavage system P protein (glycine dehydrogenase): gcvP; dihydrolipoyl dehydrogenase: lpd, lpdA; glycine cleavage system T protein (aminomethyltransferase): gcvT; glycine cleavage system H protein: gcvH (PD_0148).

Reaction sequence 31:
Step 1: 3-Methyl-2-oxobutanoic acid + Acetyl-CoA <=> alpha-Isopropylmalate. alpha-Isopropylmalate + CoA <=> Acetyl-CoA + 3-Methyl-2-oxobutanoic acid + H2O (R01213, EC 2.3.3.13). Catalysed by 2-isopropylmalate synthase: leuA (PD_1047).
Step 2: alpha-Isopropylmalate => (2R,3S)-3-Isopropylmalate. alpha-Isopropylmalate <=> 2-Isopropylmaleate + H2O (R03968, EC 4.2.1.33). Catalysed by 3-isopropylmalate/(R)-2-methylmalate dehydratase large subunit: leuC (PD_1399); 3-isopropylmalate/(R)-2-methylmalate dehydratase small subunit: leuD (PD_1398). Then: (2R,3S)-3-Isopropylmalate <=> 2-Isopropylmaleate + H2O (R04001, EC 4.2.1.33). Catalysed by 3-isopropylmalate/(R)-2-methylmalate dehydratase large subunit: leuC; 3-isopropylmalate/(R)-2-methylmalate dehydratase small subunit: leuD.
Step 3: (2R,3S)-3-Isopropylmalate <=> 4-Methyl-2-oxopentanoate. (2R,3S)-3-Isopropylmalate + NAD+ <=> (2S)-2-Isopropyl-3-oxosuccinate + NADH + H+ (R04426, EC 1.1.1.85). Catalysed by 3-isopropylmalate dehydrogenase: leuB (PD_1397). Then: 4-Methyl-2-oxopentanoate + CO2 <=> (2S)-2-Isopropyl-3-oxosuccinate (R01652). Non-enzymatic.

Reaction sequence 32 (genes listed for only part of it):
Step 1: Acetyl-CoA <=> Malonyl-CoA. ATP + Acetyl-CoA + HCO3- <=> ADP + Orthophosphate + Malonyl-CoA (R00742, EC 6.4.1.2). Catalysed by acetyl-CoA carboxylase, biotin carboxylase subunit: accC (PD_0036); acetyl-CoA carboxylase carboxyl transferase subunit alpha: accA (PD_0164); acetyl-CoA carboxylase carboxyl transferase subunit beta: accD (PD_0685); acetyl-CoA carboxylase biotin carboxyl carrier protein: accB (PD_0035).
Step 2: Malonyl-CoA <=> Malonyl-[acyl-carrier protein]. Malonyl-CoA + Acyl-carrier protein <=> CoA + Malonyl-[acyl-carrier protein] (R01626, EC 2.3.1.39). Catalysed by [acyl-carrier-protein] S-malonyltransferase: fabD (PD_1504).
Step 3: From the substrate of step 1: Acetyl-CoA <=> Acetyl-[acyl-carrier protein]. Reaction R01624. No gene is listed for this step.
Step 4: Acetyl-[acyl-carrier protein] + Malonyl-[acyl-carrier protein] <=> Acetoacetyl-[acp]. Reaction R04355 (fabB), as in step 1 of reaction sequence 1.
  Alternative to steps 3-4: Acetyl-CoA + Malonyl-[acyl-carrier protein] <=> Acetoacetyl-[acp]. Acetyl-CoA + Malonyl-[acyl-carrier protein] <=> Acetoacetyl-[acp] + CoA + CO2 (R10707, EC 2.3.1.180). Catalysed by 3-oxoacyl-[acyl-carrier-protein] synthase III: fabH (PD_1048).

Reaction sequence 33:
Step 1: D-Glucose 1-phosphate <=> dTDP-glucose. dTTP + D-Glucose 1-phosphate <=> Diphosphate + dTDP-glucose (R02328, EC 2.7.7.24). Catalysed by glucose-1-phosphate thymidylyltransferase: rfbA (PD_0209).
Step 2: dTDP-glucose <=> dTDP-4-oxo-6-deoxy-D-glucose. dTDP-glucose <=> dTDP-4-oxo-6-deoxy-D-glucose + H2O (R06513, EC 4.2.1.46). Catalysed by dTDP-glucose 4,6-dehydratase: rfbB (PD_0208).
Step 3: dTDP-4-oxo-6-deoxy-D-glucose <=> dTDP-4-dehydro-beta-L-rhamnose (R06514, EC 5.1.3.13). Catalysed by dTDP-4-dehydrorhamnose 3,5-epimerase: rfbD (PD_0210).
Step 4: dTDP-4-dehydro-beta-L-rhamnose <=> dTDP-L-rhamnose. dTDP-L-rhamnose + NADP+ <=> dTDP-4-dehydro-beta-L-rhamnose + NADPH + H+ (R02777, EC 1.1.1.133). Catalysed by dTDP-4-dehydrorhamnose reductase: rmlD (PD_0211).

Reaction sequence 34:
Step 1: Octanoyl-[acp] <=> [Lipoyl-carrier protein E2]-N6-octanoyl-L-lysine. Octanoyl-[acp] + Lipoyl-carrier protein E2 <=> [Lipoyl-carrier protein E2]-N6-octanoyl-L-lysine + Acyl-carrier protein (R12427, EC 2.3.1.181). Catalysed by lipoyl(octanoyl) transferase: lipB (PD_0531).
Step 2: [Lipoyl-carrier protein E2]-N6-octanoyl-L-lysine <=> Enzyme N6-(dihydrolipoyl)lysine. [Lipoyl-carrier protein E2]-N6-octanoyl-L-lysine + [Fe-S] cluster scaffold protein carrying a [4Fe-4S]2+ cluster + 2 S-Adenosyl-L-methionine + 2 Reduced [2Fe-2S] ferredoxin + 8 H+ <=> Enzyme N6-(dihydrolipoyl)lysine + [Fe-S] cluster scaffold protein + 2 Hydrogen sulfide + 4 Fe2+ + 2 L-Methionine + 2 5'-Deoxyadenosine + 2 Oxidized [2Fe-2S] ferredoxin (R12423, EC 2.8.1.8). Catalysed by lipoyl synthase: lipA (PD_0530).
Step 3: From the substrate of step 1: Octanoyl-[acp] <=> [Glycine cleavage system H]-N6-octanoyl-L-lysine. Octanoyl-[acp] + Glycine cleavage system H <=> [Glycine cleavage system H]-N6-octanoyl-L-lysine + Acyl-carrier protein (R12428, EC 2.3.1.181). Catalysed by lipoyl(octanoyl) transferase: lipB.
Step 4: [Glycine cleavage system H]-N6-octanoyl-L-lysine <=> Dihydrolipoylprotein. [Glycine cleavage system H]-N6-octanoyl-L-lysine + [Fe-S] cluster scaffold protein carrying a [4Fe-4S]2+ cluster + 2 S-Adenosyl-L-methionine + 2 Reduced [2Fe-2S] ferredoxin + 8 H+ <=> Dihydrolipoylprotein + [Fe-S] cluster scaffold protein + 2 Hydrogen sulfide + 4 Fe2+ + 2 L-Methionine + 2 5'-Deoxyadenosine + 2 Oxidized [2Fe-2S] ferredoxin (R12424, EC 2.8.1.8). Catalysed by lipoyl synthase: lipA.

Reaction sequence 35:
Step 1: 1,6-Anhydro-N-acetyl-beta-muramate <=> N-Acetylmuramic acid 6-phosphate. ATP + 1,6-Anhydro-N-acetyl-beta-muramate + H2O <=> ADP + N-Acetylmuramic acid 6-phosphate (R12755, EC 2.7.1.170). Catalysed by anhydro-N-acetylmuramic acid kinase: PD_0130.

This pathway is Metabolic pathways - Xylella fastidiosa Temecula1.
KEGG pathway xft01100
